bin_6.draft (msysbio/microbetag): Streptomycin biosynthesis
Organism: an organism or community that the file does not name
6 reactions and 11 genes.
The model file names no subsystems; reactions are grouped by the subsystem or pathway that their identifiers have in BiGG, VMH, KEGG or MetaCyc, so a group may be only a fragment of its pathway.

1. dTTP:alpha-D-glucose-1-phosphate thymidylyltransferase, EC 2.7.7.24
   Glucose-1-phosphate + TTP → PPi + dTDPglucose  (cytosol)
   Genes: bin_6.peg.4011

2. dTDPglucose 4,6-hydro-lyase, EC 4.2.1.46
   dTDPglucose → H2O + dTDP-4-oxo-6-deoxy-D-glucose  (cytosol)
   Genes: bin_6.peg.4009

3. dTDP-4-dehydro-6-deoxy-D-glucose 3,5-epimerase, EC 5.1.3.13
   dTDP-4-oxo-6-deoxy-D-glucose ⇌ dTDP-4-oxo-L-rhamnose  (cytosol)
   Genes: bin_6.peg.4012

4. dTDP-6-deoxy-L-mannose:NADP+ 4-oxidoreductase, EC 1.1.1.133
   NADP + dTDP-rhamnose ⇌ NADPH + H+ + dTDP-4-oxo-L-rhamnose  (cytosol)
   Genes: bin_6.peg.4010

5. 1D-myo-Inositol 3-phosphate phosphohydrolase, EC 3.1.3.25
   H2O + Inositol 3-phosphate → Phosphate + L-Inositol  (cytosol)
   Genes: bin_6.peg.1822 or bin_6.peg.3857

6. myo-Inositol:NAD+ 2-oxidoreductase, EC 1.1.1.18
   NAD + L-Inositol ⇌ NADH + H+ + 2-Inosose  (cytosol)
   Genes: bin_6.peg.5110 or bin_6.peg.2945 or bin_6.peg.2941 or bin_6.peg.3378 or bin_6.peg.4803